S34_minglc_871_04-11-2021 (andreas-wagner-uzh/community-assembly-2022): Phenylalanine metabolism
Organism: an organism or community that the file does not name
12 reactions.
The model file names no subsystems; reactions are grouped by the subsystem or pathway that their identifiers have in BiGG, VMH, KEGG or MetaCyc, so a group may be only a fragment of its pathway.

1. 2-hydroxy-6-ketononotrienedioate hydrolase
   H2O + hkntd → fum + op4en  (cytosol)

2. L-Phenylalanine:oxygen 2-oxidoreductase (decarboxylating)
   O2 + L-Phenylalanine → H2O + CO2 + 2-Phenylacetamide  (cytosol)

3. 2-phenylacetamide amidohydrolase
   H2O + 2-Phenylacetamide → NH3 + pac  (cytosol)

4. rxn03783
   NADH + O2 + H+ + pac → H2O + NAD + 2-Hydroxyphenylacetate  (cytosol)

5. Phenylpyruvate carboxy-lyase
   phpyr → CO2 + pacald  (cytosol)

6. Phenethylamine:oxygen oxidoreductase (deaminating)
   H2O + O2 + peamn ⇌ NH3 + H2O2 + pacald  (cytosol)

7. Phenylpyruvate:oxygen oxidoreductase (hydroxylating,decarboxylating)
   O2 + phpyr → CO2 + 2-Hydroxyphenylacetate  (cytosol)

8. phenylacetyl-CoA:quinone oxidoreductase
   H2O + 2 Chinone + phaccoa → 2 Quinol + Phenylglyoxylyl-CoA  (cytosol)

9. L-Phenylalanine ammonia-lyase
   L-Phenylalanine → NH3 + cinnm  (cytosol)

10. trans-Cinnamate,NADPH:oxygen oxidoreductase (2-hydroxylating)
   NADPH + O2 + H+ + cinnm → H2O + NADP + trans-2-Hydroxycinnamate  (cytosol)

11. rxn01039
   2 H2O + NAD + cinnm → NADH + Acetate + H+ + Benzoate  (cytosol)

12. benzoate,NADPH:oxygen oxidoreductase (2-hydroxylating)
   NADPH + O2 + H+ + Benzoate → H2O + NADP + SALC  (cytosol)